YH_bin_32_pep (JianfengLiu1/Biohydrogen_GEMs_iMeta): Oxidative Phosphorylation
Organism: an organism or community that the file does not name
18 reactions and 17 genes.
The model file names no subsystems; reactions are grouped by the subsystem or pathway that their identifiers have in BiGG, VMH, KEGG or MetaCyc, so a group may be only a fragment of its pathway.

- ADP [cytosol] + 4 H+ [periplasm] + Phosphate [cytosol] ⇌ ATP [cytosol] + H2O [cytosol] + 3 H+ [cytosol]. ATP synthase (four protons for one ATP) (periplasm) (EC 3.6.3.14), encoded by YH_bin_32_GM000944.
- ATP [cytosol] + Calcium [extracellular space] + H2O [cytosol] → ADP [cytosol] + Calcium [cytosol] + H+ [cytosol] + Phosphate [cytosol]. Calcium transport via ABC system (EC 3.6.3.8), encoded by YH_bin_32_GM000660 or YH_bin_32_GM001978.
- 2 H+ [cytosol] + 0.5 O2 [cytosol] + Ubiquinol-8 [cytosol] → H2O [cytosol] + 2 H+ [extracellular space] + Ubiquinone-8 [cytosol]. Cytochrome oxidase bd (ubiquinol-8: 2 protons), encoded by YH_bin_32_GM001389.
- Formate [periplasm] + 2 H+ [cytosol] + Ubiquinone-8 [cytosol] → CO2 [periplasm] + H+ [periplasm] + Ubiquinol-8 [cytosol]. Formate dehydrogenase (quinone-8) (periplasm), encoded by YH_bin_32_GM002359.
- Formate [periplasm] + 2 H+ [cytosol] + Menaquinone 8 [cytosol] → CO2 [periplasm] + H+ [periplasm] + Menaquinol 8 [cytosol]. Formate Dehydrogenase (menaquinone-8) (periplasm), encoded by YH_bin_32_GM002359.
- Formate [periplasm] + 2 H+ [cytosol] + Menaquinone 8 [cytosol] → CO2 [cytosol] + H+ [periplasm] + Menaquinol 8 [cytosol]. Formate Dehydrogenase (menaquinone-8) (periplasm) (EC 1.2.2.1), encoded by YH_bin_32_GM002359.
- H+ + Menaquinone 8 + NADH → Menaquinol 8 + NAD+ in the cytosol. NADH dehydrogenase (menaquinone-8 & 0 protons), encoded by YH_bin_32_GM001577 or YH_bin_32_GM002211 or (YH_bin_32_GM002211 and YH_bin_32_GM002214).
- 4 H+ [cytosol] + NADH [cytosol] + Ubiquinone-8 [cytosol] → 3 H+ [periplasm] + NAD+ [cytosol] + Ubiquinol-8 [cytosol]. NADH dehydrogenase (ubiquinone-8 & 3 protons) (periplasm) (EC 1.6.5.3), encoded by YH_bin_32_GM002211 or (YH_bin_32_GM002211 and YH_bin_32_GM002214).
- 4 H+ [cytosol] + Menaquinone 8 [cytosol] + NADH [cytosol] → 3 H+ [periplasm] + Menaquinol 8 [cytosol] + NAD+ [cytosol]. NADH dehydrogenase (menaquinone-8 & 3 protons) (periplasm) (EC 1.6.5.3), encoded by YH_bin_32_GM002211 or (YH_bin_32_GM002211 and YH_bin_32_GM002214).
- 2-Demethylmenaquinone 8 [cytosol] + 4 H+ [cytosol] + NADH [cytosol] → 2-Demethylmenaquinol 8 [cytosol] + 3 H+ [periplasm] + NAD+ [cytosol]. NADH dehydrogenase (demethylmenaquinone-8 & 3 protons) (periplasm) (EC 1.6.5.3), encoded by YH_bin_32_GM002211 or (YH_bin_32_GM002211 and YH_bin_32_GM002214).
- H+ + NADH + Ubiquinone-8 → NAD+ + Ubiquinol-8 in the cytosol. NADH dehydrogenase (ubiquinone-8 ), encoded by YH_bin_32_GM001577 or (YH_bin_32_GM002211 and YH_bin_32_GM002214).
- 2-Demethylmenaquinone 8 + H+ + NADH → 2-Demethylmenaquinol 8 + NAD+ in the cytosol. NADH dehydrogenase (demethylmenaquinone-8 & 0 protons), encoded by YH_bin_32_GM001577 or YH_bin_32_GM002211 or (YH_bin_32_GM002211 and YH_bin_32_GM002214).
- H+ + Menaquinone 8 + NADPH → Menaquinol 8 + NADP+ in the cytosol. NADPH Quinone Reductase (Menaquinone-8), encoded by YH_bin_32_GM000904.
- 5 H+ + 3 NADH + Nitrite → 2 H2O + 3 NAD+ + Ammonium in the cytosol. Nitrite Reductase (NADH) (EC 1.7.1.15, 1.7.1.4), encoded by YH_bin_32_GM001078.
- ATP + Phosphate → ADP + Diphosphate in the cytosol. Polyphosphate kinase, encoded by YH_bin_32_GM001084 or YH_bin_32_GM001187.
- ATP + Diphosphate → ADP + Inorganic triphosphate in the cytosol. Polyphosphate kinase, encoded by YH_bin_32_GM001084 or YH_bin_32_GM001187.
- FADH2 + Ubiquinone-8 → FAD + Ubiquinol-8 in the cytosol. Succinate dehyrdogenase, encoded by YH_bin_32_GM001323 and YH_bin_32_GM002393.
- H+ + NADPH + Oxidized thioredoxin → NADP+ + Reduced thioredoxin in the cytosol. Thioredoxin reductase (NADPH) (EC 1.6.4.5, 1.8.1.9), encoded by YH_bin_32_GM000208 or YH_bin_32_GM001507 or YH_bin_32_GM001511.

Genes: YH_bin_32_GM000944, YH_bin_32_GM000660, YH_bin_32_GM001978, YH_bin_32_GM001389, YH_bin_32_GM002359, YH_bin_32_GM001577, YH_bin_32_GM002211, YH_bin_32_GM002214, YH_bin_32_GM000904, YH_bin_32_GM001078, YH_bin_32_GM001084, YH_bin_32_GM001187, YH_bin_32_GM001323, YH_bin_32_GM002393, YH_bin_32_GM000208, YH_bin_32_GM001507, YH_bin_32_GM001511